Cardiolipin Biosynthesis CL(18:1(11Z)/20:4(5Z,8Z,11Z,14Z)/18:2(9Z,12Z)/20:4(5Z,8Z,11Z,14Z)) (SMP0094202, PW095223)

Organism: Rattus norvegicus
Category: Metabolic

Reactions:
1. NADH + Dihydroxyacetone phosphate + Hydrogen Ion => NAD + Glycerol 3-phosphate; catalysed by Glycerol-3-phosphate dehydrogenase [NAD(+)], cytoplasmic (Gpd1l)
2. Glycerol 3-phosphate + cis-Vaccenoyl-CoA => Coenzyme A + LPA(18:1(11Z)/0:0); catalysed by Glycerol-3-phosphate acyltransferase 2, mitochondrial (Gpat2)
3. Arachidonyl-CoA + LPA(18:1(11Z)/0:0) => Coenzyme A + PA(18:1(11Z)/20:4(5Z,8Z,11Z,14Z)); catalysed by 1-acylglycerol-3-phosphate O-acyltransferase 1
4. Transport: PA(18:1(11Z)/20:4(5Z,8Z,11Z,14Z)) [Mitochondrial Outer Membrane] => PA(18:1(11Z)/20:4(5Z,8Z,11Z,14Z)) [Mitochondrial Inner Membrane]
5. Cytidine triphosphate + PA(18:1(11Z)/20:4(5Z,8Z,11Z,14Z)) => CDP-DG(18:1(11Z)/20:4(5Z,8Z,11Z,14Z)) + Pyrophosphate; catalysed by Phosphatidate cytidylyltransferase (Cds2); EC 2.7.7.41
6. CDP-DG(18:1(11Z)/20:4(5Z,8Z,11Z,14Z)) + Glycerol 3-phosphate => Cytidine monophosphate + PGP(18:1(11Z)/20:4(5Z,8Z,11Z,14Z)); catalysed by CDP-diacylglycerol--glycerol-3-phosphate 3-phosphatidyltransferase (Pgs1); EC 2.7.8.5
7. Water + PGP(18:1(11Z)/20:4(5Z,8Z,11Z,14Z)) => PG(18:1(11Z)/20:4(5Z,8Z,11Z,14Z)) + Phosphate; catalysed by Phosphatidylglycerophosphatase and protein-tyrosine phosphatase 1 (Ptpmt1)
8. PG(18:1(11Z)/20:4(5Z,8Z,11Z,14Z)) + CDP-DG(18:2(9Z,12Z)/20:4(5Z,8Z,11Z,14Z)) => Cytidine monophosphate + CL(18:1(11Z)/20:4(5Z,8Z,11Z,14Z)/18:2(9Z,12Z)/20:4(5Z,8Z,11Z,14Z)); catalysed by Cardiolipin synthase (CMP-forming) (Crls1)

Linked pathways:
Glycolysis via Dihydroxyacetone phosphate

Proteins:
Phosphatidate cytidylyltransferase (Cds2, G3V8W2); Phosphatidylglycerophosphatase and protein-tyrosine phosphatase 1 (Ptpmt1, G3V7B6); CDP-diacylglycerol--glycerol-3-phosphate 3-phosphatidyltransferase (Pgs1, D4A5W8); Cardiolipin synthase (CMP-forming) (Crls1, Q5U2V5); Glycerol-3-phosphate dehydrogenase [NAD(+)] (Gpd1l, D3ZAP9); Glycerol-3-phosphate acyltransferase 2, mitochondrial (Gpat2, D3ZI76); 1-acylglycerol-3-phosphate O-acyltransferase 1

Metabolites:
Arachidonyl-CoA; CDP-DG(18:1(11Z)/20:4(5Z,8Z,11Z,14Z)); CDP-DG(18:2(9Z,12Z)/20:4(5Z,8Z,11Z,14Z)); CL(18:1(11Z)/20:4(5Z,8Z,11Z,14Z)/18:2(9Z,12Z)/20:4(5Z,8Z,11Z,14Z)); Coenzyme A; Cytidine monophosphate; Cytidine triphosphate; Dihydroxyacetone phosphate; Glycerol 3-phosphate; Hydrogen Ion; LPA(18:1(11Z)/0:0); NAD; NADH; PA(18:1(11Z)/20:4(5Z,8Z,11Z,14Z)); PG(18:1(11Z)/20:4(5Z,8Z,11Z,14Z)); PGP(18:1(11Z)/20:4(5Z,8Z,11Z,14Z)); Phosphate; Pyrophosphate; Water; cis-Vaccenoyl-CoA

Summary:
Cardiolipin (CL) is an important component of the inner mitochondrial membrane where it constitutes about 20% of the total lipid composition. It is essential for the optimal function of numerous enzymes that are involved in mitochondrial energy metabolism (Wikipedia). Cardiolipin biosynthesis occurs mainly in the mitochondria, but there also exists an alternative synthesis route for CDP-diacylglycerol that takes place in the endoplasmic reticulum. This second route may supplement this pathway. All membrane-localized enzymes are coloured dark green in the image. First, dihydroxyacetone phosphate (or glycerone phosphate) from glycolysis is used by the cytosolic enzyme glycerol-3-phosphate dehydrogenase [NAD(+)] to synthesize sn-glycerol 3-phosphate. Second, the mitochondrial outer membrane enzyme glycerol-3-phosphate acyltransferase esterifies an acyl-group to the sn-1 position of sn-glycerol 3-phosphate to form 1-acyl-sn-glycerol 3-phosphate (lysophosphatidic acid or LPA). Third, the enzyme 1-acyl-sn-glycerol-3-phosphate acyltransferase converts LPA into phosphatidic acid (PA or 1,2-diacyl-sn-glycerol 3-phosphate) by esterifying an acyl-group to the sn-2 position of the glycerol backbone. PA is then transferred to the inner mitochondrial membrane to continue cardiolipin synthesis. Fourth, magnesium-dependent phosphatidate cytidylyltransferase catalyzes the conversion of PA into CDP-diacylglycerol. Fifth, CDP-diacylglycerol--glycerol-3-phosphate 3-phosphatidyltransferase synthesizes phosphatidylglycerophosphate (PGP). Sixth, phosphatidylglycerophosphatase and protein-tyrosine phosphatase dephosphorylates PGP to form phosphatidylglycerol (PG). Last, cardiolipin synthase catalyzes the synthesis of cardiolipin by transferring a phosphatidyl group from a second CDP-diacylglycerol to PG. It requires a divalent metal cation cofactor.